AGORA2 Staphylococcus aureus M0197: Purine synthesis
Organism: Staphylococcus aureus M0197
11 reactions and 12 genes.

1. adenylsuccinate lyase (ADSL1r), EC 4.3.2.2
   N6-(1,2-Dicarboxyethyl)-AMP <=> AMP + Fumarate  (cytosol)
   Genes: SWY_RS17715

2. adenylosuccinate lyase (ADSL2r), EC 4.3.2.2
   (S)-2-[5-Amino-1-(5-phospho-D-ribosyl)imidazole-4-carboxamido]succinate <=> 5-Amino-1-(5-Phospho-D-ribosyl)imidazole-4-carboxamide + Fumarate  (cytosol)
   Genes: SWY_RS17715

3. Phosphoribosylaminoimidazolecarboxamide Formyltransferase (AICART), EC 2.1.2.3
   10-Formyltetrahydrofolate + 5-Amino-1-(5-Phospho-D-ribosyl)imidazole-4-carboxamide <=> 5-Formamido-1-(5-phospho-D-ribosyl)imidazole-4-carboxamide + 5,6,7,8-Tetrahydrofolate  (cytosol)
   Genes: 1157015.3.1724_12.peg

4. IMP Cyclohydrolase (IMPC), EC 2.1.2.3, 3.5.4.10
   Water + IMP <=> 5-Formamido-1-(5-phospho-D-ribosyl)imidazole-4-carboxamide  (cytosol)
   Genes: 1157015.3.1724_12.peg

5. Glutamine Phosphoribosyldiphosphate Amidotransferase (GLUPRT), EC 2.4.2.14
   L-glutamine + Water + 5-Phospho-alpha-D-ribose 1-diphosphate => L-glutamate + Diphosphate + 5-Phospho-beta-D-ribosylamine  (cytosol)
   Genes: 1157015.3.1721.peg

6. phosphoribosylglycinamide synthetase (PRAGS), EC 6.3.4.13
   ATP + Glycine + 5-Phospho-beta-D-ribosylamine => ADP + N1-(5-Phospho-D-ribosyl)glycinamide + proton + hydrogenphosphate  (cytosol)
   Genes: 1157015.3.1725.peg

7. phosphoribosylglycinamide formyltransferase, irreversible (GARFTi), EC 2.1.2.2
   10-Formyltetrahydrofolate + N1-(5-Phospho-D-ribosyl)glycinamide => N2-Formyl-N1-(5-phospho-D-ribosyl)glycinamide + proton + 5,6,7,8-Tetrahydrofolate  (cytosol)
   Genes: 1157015.3.1723_3.peg

8. Phosphoribosylformylglycinamidine Synthase (PRFGS), EC 6.3.5.3
   ATP + N2-Formyl-N1-(5-phospho-D-ribosyl)glycinamide + L-glutamine + Water => ADP + 2-(Formamido)-N1-(5-phospho-D-ribosyl)acetamidine + L-glutamate + proton + hydrogenphosphate  (cytosol)
   Genes: 1157015.3.1718_7.peg or 1157015.3.1719_6.peg or 1157015.3.1720_5.peg

9. phosphoribosylaminoimidazole synthase (PRAIS), EC 6.3.3.1
   ATP + 2-(Formamido)-N1-(5-phospho-D-ribosyl)acetamidine => ADP + 5-amino-1-(5-phospho-D-ribosyl)imidazole + 2 proton + hydrogenphosphate  (cytosol)
   Genes: 1157015.3.1722_8.peg

10. Phosphoribosylaminoimidazole carboxylase (AIRC4), EC 4.1.1.21
   5-amino-1-(5-phospho-D-ribosyl)imidazole + ATP + Bicarbonate => 5-amino-1-(5-phospho-D-ribosyl)imidazole-4-carboxylate + ADP + proton + hydrogenphosphate  (cytosol)
   Genes: 1157015.3.1715_22.peg or 1157015.3.1716_15.peg

11. phosphoribosylaminoimidazolesuccinocarboxamide synthase (PRASCSi), EC 6.3.2.6
   5-amino-1-(5-phospho-D-ribosyl)imidazole-4-carboxylate + L-aspartate + ATP => (S)-2-[5-Amino-1-(5-phospho-D-ribosyl)imidazole-4-carboxamido]succinate + ADP + proton + hydrogenphosphate  (cytosol)
   Genes: 1157015.3.1717_10.peg